Purine and Pyrimidine Biosynthesis in an organism or community that the file does not name
Subsystem of SRR9205708.asm1 (Gibbons-Lab/2021_microbiome_course_data), a genome-scale metabolic model of an organism or community that the file does not name. It holds 28 reactions and 27 genes.
The model file names no subsystems; reactions are grouped by the subsystem or pathway that their identifiers have in BiGG, VMH, KEGG or MetaCyc, so a group may be only a fragment of its pathway.

reaction | equation | compartment | EC | gene rule | PMID
Adenylosuccinate synthase | L-Aspartate + GTP + IMP => N6-(1,2-Dicarboxyethyl)-AMP + GDP + 2 H+ + Phosphate | cytosol | 6.3.4.4 | k141_19_15 | -
Adenylsuccinate lyase | N6-(1,2-Dicarboxyethyl)-AMP <=> AMP + Fumarate | cytosol | 4.3.2.2 | k141_150_55 | -
Adenylosuccinate lyase | (S)-2-[5-Amino-1-(5-phospho-D-ribosyl)imidazole-4-carboxamido]succinate <=> 5-Amino-1-(5-Phospho-D-ribosyl)imidazole-4-carboxamide + Fumarate | cytosol | 4.3.2.2 | k141_150_55 | -
Phosphoribosylaminoimidazolecarboxamide formyltransferase | 10-Formyltetrahydrofolate + 5-Amino-1-(5-Phospho-D-ribosyl)imidazole-4-carboxamide <=> 5-Formamido-1-(5-phospho-D-ribosyl)imidazole-4-carboxamide + 5,6,7,8-Tetrahydrofolate | cytosol | 2.1.2.3 | k141_105_5 | -
IMP cyclohydrolase | H2O + IMP <=> 5-Formamido-1-(5-phospho-D-ribosyl)imidazole-4-carboxamide | cytosol | 2.1.2.3, 3.5.4.10 | k141_105_5 | -
Phosphoribosylglycinamide formyltransferase | 10-Formyltetrahydrofolate + N1-(5-Phospho-D-ribosyl)glycinamide <=> N2-Formyl-N1-(5-phospho-D-ribosyl)glycinamide + H+ + 5,6,7,8-Tetrahydrofolate | cytosol | 2.1.2.2 | k141_148_10 or k141_71_11 or k141_76_21 | -
Phosphoribosylformylglycinamidine synthase | ATP + N2-Formyl-N1-(5-phospho-D-ribosyl)glycinamide + L-Glutamine + H2O => ADP + 2-(Formamido)-N1-(5-phospho-D-ribosyl)acetamidine + L-Glutamate + 2 H+ + Phosphate | cytosol | 6.3.5.3 | k141_155_35 | -
Phosphoribosylaminoimidazole synthase | ATP + 2-(Formamido)-N1-(5-phospho-D-ribosyl)acetamidine => ADP + 5-amino-1-(5-phospho-D-ribosyl)imidazole + H+ + Phosphate | cytosol | 6.3.3.1 | k141_71_11 | -
Phosphoribosylaminoimidazole carboxylase | 5-amino-1-(5-phospho-D-ribosyl)imidazole + ATP + Bicarbonate => 5-phosphoribosyl-5-carboxyaminoimidazole + ADP + H+ + Phosphate | cytosol | 6.3.4.18 | k141_49_31 | -
Phosphoribosylaminoimidazole carboxylase (mutase rxn) | 5-amino-1-(5-phospho-D-ribosyl)imidazole-4-carboxylate <=> 5-phosphoribosyl-5-carboxyaminoimidazole | cytosol | 5.4.99.18 | k141_49_31 | -
Fumarate dependent DHORD | (S)-Dihydroorotate + Fumarate => Orotate + Succinate | cytosol | 1.3.98.1 | k141_77_79 or k141_80_27 | -
Orotate phosphoribosyltransferase | Orotidine 5'-phosphate + Diphosphate <=> Orotate + 5-Phospho-alpha-D-ribose 1-diphosphate | cytosol | 2.4.2.10 | k141_123_24 | -
Glutamine phosphoribosyldiphosphate amidotransferase | L-Glutamine + H2O + 5-Phospho-alpha-D-ribose 1-diphosphate => L-Glutamate + Diphosphate + 5-Phospho-beta-D-ribosylamine | cytosol | 2.4.2.14 | k141_107_16 or k141_158_2 | -
Phosphoribosylglycinamide synthase | ATP + Glycine + 5-Phospho-beta-D-ribosylamine <=> ADP + N1-(5-Phospho-D-ribosyl)glycinamide + H+ + Phosphate | cytosol | 6.3.4.13 | k141_71_11 | -
GAR transformylase-T | ATP + Formate + N1-(5-Phospho-D-ribosyl)glycinamide => ADP + N2-Formyl-N1-(5-phospho-D-ribosyl)glycinamide + H+ + Phosphate | cytosol | 2.1.2.- | k141_148_10 or k141_76_21 | -
Aspartate carbamoyltransferase | L-Aspartate + Carbamoyl phosphate => N-Carbamoyl-L-aspartate + H+ + Phosphate | cytosol | 2.1.3.2 | k141_107_14 or k141_47_63 or (k141_30_51 and k141_47_63) or (k141_47_62 and k141_47_63) | -
Dihydroorotase | (S)-Dihydroorotate + H2O <=> N-Carbamoyl-L-aspartate + H+ | cytosol | 3.5.2.3 | k141_107_14 or k141_30_51 | -
CTP synthase (glutamine) | ATP + L-Glutamine + H2O + UTP => ADP + CTP + L-Glutamate + 2 H+ + Phosphate | cytosol | 6.3.4.2 | k141_47_31 | -
Dihydoorotic acid dehydrogenase (quinone8) | (S)-Dihydroorotate + Ubiquinone-8 => Orotate + Ubiquinol-8 | cytosol | - | (k141_77_78 and k141_77_79) or (k141_77_78 and k141_80_27) | -
Dihydroorotic acid (menaquinone-8) | (S)-Dihydroorotate + Menaquinone 8 => Menaquinol 8 + Orotate | cytosol | - | k141_77_78 and k141_77_79 | -
Dihydoorotic acid dehydrogenase  irreversible | (S)-Dihydroorotate + O2 => Hydrogen peroxide + Orotate | cytosol | 1.3.99.11 | k141_77_78 and k141_77_79 | -
IMP dehydrogenase | H2O + IMP + NAD+ => H+ + NADH + Xanthosine 5'-phosphate | cytosol | 1.1.1.205 | k141_87_7 | -
GMP synthase | ATP + Ammonium + Xanthosine 5'-phosphate => AMP + GMP + 2 H+ + Diphosphate | cytosol | 6.3.5.2 | k141_155_155 | -
Guanylate kinase  GMPdATP | DATP + GMP <=> DADP + GDP | cytosol | 2.7.4.8 | k141_108_20 | -
GMP synthase | ATP + L-Glutamine + H2O + Xanthosine 5'-phosphate => AMP + L-Glutamate + GMP + 2 H+ + Diphosphate | cytosol | 6.3.5.2 | k141_155_155 | -
Orotidine-5'-phosphate decarboxylase | H+ + Orotidine 5'-phosphate => CO2 + UMP | cytosol | 4.1.1.23 | k141_21_16 | -
Phosphoribosylaminoimidazolesuccinocarboxamide synthase | 5-amino-1-(5-phospho-D-ribosyl)imidazole-4-carboxylate + L-Aspartate + ATP => (S)-2-[5-Amino-1-(5-phospho-D-ribosyl)imidazole-4-carboxamido]succinate + ADP + H+ + Phosphate | cytosol | 6.3.2.6 | k141_21_25 | -
YUMP synthetase | Alpha-D-Ribose 5-phosphate + Uracil <=> H2O + Pseudouridine 5 phosphate | cytosol | - | k141_52_4 or (k141_150_54 and k141_88_34) | -

Genes: k141_150_55, k141_19_15, k141_105_5, k141_49_31, k141_107_14, k141_47_63, k141_30_51, k141_47_62, k141_47_31, k141_77_78, k141_77_79, k141_80_27, k141_148_10, k141_71_11, k141_76_21, k141_108_20, k141_107_16, k141_158_2, k141_155_155, k141_87_7, k141_21_16, k141_123_24, k141_21_25, k141_155_35, k141_52_4, k141_150_54, k141_88_34